SRR9274659.asm1 (Gibbons-Lab/2021_microbiome_course_data): Carbohydrates and related molecules
Organism: an organism or community that the file does not name
8 reactions and 6 genes.
The model file names no subsystems; reactions are grouped by the subsystem or pathway that their identifiers have in BiGG, VMH, KEGG or MetaCyc, so a group may be only a fragment of its pathway.

1. Aldehyde dehydrogenase  aminoacetaldehyde  NAD
   Aminoacetaldehyde C2H5NO + H2O + NAD+ => Glycine + 2 H+ + NADH  (cytosol)

2. Arabinose reductase, EC 1.1.1.2, 1.1.1.21
   L-Arabinose + H+ + NADPH <=> L Arabinitol + NADP+  (cytosol)
   Genes: k141_39_103

3. Galactarate dehydratase, EC 4.2.1.42
   D Galactarate => 5 Dehydro 4 deoxy D glucarate + H2O  (cytosol)
   Genes: k141_1_138

4. 5 dehydro 4 deoxyglucarate dehydratase
   5 Dehydro 4 deoxy D glucarate + H+ => 2 5 Dioxopentanoate + CO2 + H2O  (cytosol)

5. Inositol catabolic reactions  lumped
   2-Inosose + ATP => ADP + Dihydroxyacetone phosphate + 2 H+ + Malonate semialdehyde  (cytosol)
   Genes: k141_21_193

6. Alpha N arabinofuranosidase
   Alpha L Arabinan + 3 H2O => 3 L-Arabinose  (extracellular space)
   Genes: k141_21_281

7. B phosphoglucomutase, EC 5.4.2.6
   Beta D glucose 6 phosphate <=> Beta D Glucose 1 phosphate  (cytosol)
   Genes: k141_38_14

8. Succinate dehydrogenase
   FADH2 [cytosol] + 2 H+ [extracellular space] + Menaquinone 7 [cytosol] => FAD [cytosol] + 2 H+ [cytosol] + Menaquinol 7 [cytosol]
   Genes: k141_17_89

Genes: k141_39_103, k141_1_138, k141_21_193, k141_21_281, k141_38_14, k141_17_89